Lactobacillus brevis strain NPS-QW-145 (Tjmoutinho/Lactobacillus): Taurine and hypotaurine metabolism
Organism: Levilactobacillus brevis
3 reactions and 4 genes.
The model file names no subsystems; reactions are grouped by the subsystem or pathway that their identifiers have in BiGG, VMH, KEGG or MetaCyc, so a group may be only a fragment of its pathway.

reaction | equation | compartment | EC | gene rule | PMID
ATP:acetate phosphotransferase | ATP + Acetate <=> ADP + Acetylphosphate | cytosol | 2.7.2.1, 2.7.2.15 | 1580__SBML_DOTBSBML_DOT__peg_._1188 or 1580__SBML_DOTBSBML_DOT__peg_._422 | -
acetyl-CoA:phosphate acetyltransferase | Phosphate + Acetyl-CoA <=> CoA + Acetylphosphate | cytosol | 2.3.1.8 | 1580__SBML_DOTBSBML_DOT__peg_._995 | -
L-arginine:taurine amidinotransferase | L-Arginine + Taurine <=> Ornithine + Taurocyamine | cytosol | 2.1.4.1 | 1580__SBML_DOTBSBML_DOT__peg_._1545 | -